# Metabolic pathways - Dechloromonas sp. HYN0024 (part 3 of 7)
KEGG pathway dey01100
Organism: Dechloromonas sp. HYN0024 (Prokaryotes > Bacteria > Betaproteobacteria > Dechloromonas)
Projected from a reference pathway through KEGG orthologs, so not all of it need apply to this organism.

[UDP-MurNAc biosynthesis, Fru-6P => UDP-MurNAc (module M00995, complete in this genome)]
6. UDP-N-acetyl-3-(1-carboxyvinyl)-D-glucosamine <=> UDP-N-acetylmuramate. UDP-N-acetylmuramate + NAD+ <=> UDP-N-acetyl-3-(1-carboxyvinyl)-D-glucosamine + NADH + H+ (R03191, EC 1.3.1.98). Catalysed by UDP-N-acetylmuramate dehydrogenase: HYN24_00205. Alternatively: UDP-N-acetylmuramate + NADP+ <=> UDP-N-acetyl-3-(1-carboxyvinyl)-D-glucosamine + NADPH + H+ (R03192, EC 1.3.1.98). Catalysed by UDP-N-acetylmuramate dehydrogenase: HYN24_00205.

[Tryptophan biosynthesis, chorismate => tryptophan (module M00023, complete in this genome)]
1. Chorismate <=> Anthranilate. Chorismate + Ammonia <=> Anthranilate + Pyruvate + H2O (R00985, EC 4.1.3.27). Catalysed by anthranilate synthase component I: HYN24_12755; anthranilate synthase component II: HYN24_12725. Alternatively: Chorismate + L-Glutamine <=> Anthranilate + Pyruvate + L-Glutamate (R00986, EC 4.1.3.27). Catalysed by anthranilate synthase component I: HYN24_12755; anthranilate synthase component II: HYN24_12725.
2. Anthranilate <=> N-(5-Phospho-D-ribosyl)anthranilate. N-(5-Phospho-D-ribosyl)anthranilate + Diphosphate <=> Anthranilate + 5-Phospho-alpha-D-ribose 1-diphosphate (R01073, EC 2.4.2.18). Catalysed by anthranilate phosphoribosyltransferase: trpD (HYN24_12720).
3. N-(5-Phospho-D-ribosyl)anthranilate <=> 1-(2-Carboxyphenylamino)-1-deoxy-D-ribulose 5-phosphate (R03509, EC 5.3.1.24). Catalysed by phosphoribosylanthranilate isomerase: HYN24_11485.
4. 1-(2-Carboxyphenylamino)-1-deoxy-D-ribulose 5-phosphate <=> Indoleglycerol phosphate. 1-(2-Carboxyphenylamino)-1-deoxy-D-ribulose 5-phosphate <=> Indoleglycerol phosphate + CO2 + H2O (R03508, EC 4.1.1.48). Catalysed by indole-3-glycerol phosphate synthase: trpC (HYN24_12705).
5. Indoleglycerol phosphate <=> L-Tryptophan. L-Serine + Indoleglycerol phosphate <=> L-Tryptophan + D-Glyceraldehyde 3-phosphate + H2O (R02722, EC 4.2.1.20). Catalysed by tryptophan synthase alpha chain: HYN24_11475; tryptophan synthase beta chain: trpB (HYN24_11480); tryptophan synthase beta chain: HYN24_13655.

[Glyoxylate cycle (module M00012, complete in this genome)]
1. Acetyl-CoA + Oxaloacetate <=> Citrate. Reaction R00351 (gltA), as in step 1 of module M00009.
2. Citrate <=> cis-Aconitate. Reaction R01325 (HYN24_09745), as in step 2 of module M00009.
3. cis-Aconitate <=> Isocitrate. Reaction R01900 (HYN24_09745), as in step 2 of module M00009.
4. Isocitrate <=> Glyoxylate. Isocitrate <=> Succinate + Glyoxylate (R00479, EC 4.1.3.1). Catalysed by isocitrate/methylisocitrate lyase: HYN24_04580.
5. Acetyl-CoA + Glyoxylate <=> (S)-Malate. (S)-Malate + CoA <=> Acetyl-CoA + H2O + Glyoxylate (R00472, EC 2.3.3.9). Catalysed by malate synthase: HYN24_04490.
6. (S)-Malate <=> Oxaloacetate. Reaction R00342 (HYN24_09630), as in step 10 of module M00009.

[Threonine biosynthesis, aspartate => homoserine => threonine (module M00018, complete in this genome)]
1. L-Aspartate <=> 4-Phospho-L-aspartate. Reaction R00480 (HYN24_08490), as in step 1 of module M00016.
2. 4-Phospho-L-aspartate <=> L-Aspartate 4-semialdehyde. Reaction R02291 (asd), as in step 2 of module M00016.
3. L-Aspartate 4-semialdehyde <=> L-Homoserine. L-Homoserine + NAD+ <=> L-Aspartate 4-semialdehyde + NADH + H+ (R01773, EC 1.1.1.3). Catalysed by homoserine dehydrogenase: HYN24_06530. Alternatively: L-Homoserine + NADP+ <=> L-Aspartate 4-semialdehyde + NADPH + H+ (R01775, EC 1.1.1.3). Catalysed by homoserine dehydrogenase: HYN24_06530.
4. L-Homoserine <=> O-Phospho-L-homoserine. ATP + L-Homoserine <=> ADP + O-Phospho-L-homoserine (R01771, EC 2.7.1.39). Catalysed by phosphoserine / homoserine phosphotransferase: thrH (HYN24_00340); homoserine kinase type II: HYN24_00840.
5. O-Phospho-L-homoserine <=> L-Threonine. O-Phospho-L-homoserine + H2O <=> L-Threonine + Orthophosphate (R01466, EC 4.2.3.1). Catalysed by threonine synthase: HYN24_06550.

[Denitrification, nitrate => nitrogen (module M00529, complete in this genome)]
1. Nitrate <=> Nitrite. Nitrite + Acceptor + H2O <=> Nitrate + Reduced acceptor (R00798, EC 1.7.99.-). Catalysed by assimilatory nitrate reductase catalytic subunit: HYN24_03735; nitrate reductase (cytochrome): napA (HYN24_12940); nitrate reductase (cytochrome), electron transfer subunit: HYN24_12935.
  Alternative to step 1: Nitrate <=> Nitrite. 2 Ferrocytochrome + Nitrate <=> 2 Ferricytochrome + Nitrite + H2O (R03071, EC 1.9.6.1). Catalysed by nitrate reductase (cytochrome): napA.
2. Nitrite <=> Nitric oxide. Nitric oxide + H2O + Ferricytochrome c <=> Nitrite + Ferrocytochrome c + H+ (R00783, EC 1.7.2.1). Catalysed by nitrite reductase (NO-forming) / hydroxylamine reductase: HYN24_11670. Alternatively: Nitric oxide + H2O + Oxidized azurin <=> Nitrite + Reduced azurin + H+ (R00785, EC 1.7.2.1). Catalysed by nitrite reductase (NO-forming) / hydroxylamine reductase: HYN24_11670.
3. Nitric oxide <=> Nitrous oxide. 2 Nitric oxide + 2 Ferrocytochrome c + 2 H+ <=> Nitrous oxide + 2 Ferricytochrome c + H2O (R00294, EC 1.7.2.5). Catalysed by nitric oxide reductase subunit C: HYN24_04095; nitric oxide reductase subunit B: HYN24_04090.
4. Nitrous oxide <=> Nitrogen. Nitrogen + 2 Ferricytochrome c + H2O <=> Nitrous oxide + 2 Ferrocytochrome c + 2 H+ (R02804, EC 1.7.2.4). Catalysed by nitrous-oxide reductase: nosZ (HYN24_05995).

[Ornithine biosynthesis, glutamate => ornithine (module M00028, complete in this genome)]
1. L-Glutamate <=> N-Acetyl-L-glutamate. Acetyl-CoA + L-Glutamate <=> CoA + N-Acetyl-L-glutamate (R00259, EC 2.3.1.1). Catalysed by glutamate N-acetyltransferase / amino-acid N-acetyltransferase: argJ (HYN24_12800); amino-acid N-acetyltransferase: HYN24_13265.
2. N-Acetyl-L-glutamate <=> N-Acetyl-L-glutamate 5-phosphate. ATP + N-Acetyl-L-glutamate <=> ADP + N-Acetyl-L-glutamate 5-phosphate (R02649, EC 2.7.2.8). Catalysed by acetylglutamate kinase: argB (HYN24_02720).
3. N-Acetyl-L-glutamate 5-phosphate <=> N-Acetyl-L-glutamate 5-semialdehyde. N-Acetyl-L-glutamate 5-semialdehyde + Orthophosphate + NADP+ <=> N-Acetyl-L-glutamate 5-phosphate + NADPH + H+ (R03443, EC 1.2.1.38). Catalysed by N-acetyl-gamma-glutamyl-phosphate reductase: argC (HYN24_08015).
4. N-Acetyl-L-glutamate 5-semialdehyde <=> N-Acetylornithine. N-Acetylornithine + 2-Oxoglutarate <=> N-Acetyl-L-glutamate 5-semialdehyde + L-Glutamate (R02283, EC 2.6.1.11). Catalysed by acetylornithine/N-succinyldiaminopimelate aminotransferase: HYN24_04910.
5. N-Acetylornithine <=> L-Ornithine. N-Acetylornithine + L-Glutamate <=> L-Ornithine + N-Acetyl-L-glutamate (R02282, EC 2.3.1.35). Catalysed by glutamate N-acetyltransferase / amino-acid N-acetyltransferase: argJ.

[Guanine ribonucleotide biosynthesis, IMP => GDP,GTP (module M00050, complete in this genome)]
1. IMP <=> Xanthosine 5'-phosphate. IMP + NAD+ + H2O <=> Xanthosine 5'-phosphate + NADH + H+ (R01130, EC 1.1.1.205). Catalysed by IMP dehydrogenase: HYN24_07755.
2. Xanthosine 5'-phosphate <=> GMP. ATP + Xanthosine 5'-phosphate + Ammonia <=> AMP + Diphosphate + GMP (R01230, EC 6.3.5.2). Catalysed by GMP synthase (glutamine-hydrolysing): HYN24_07750. Alternatively: ATP + Xanthosine 5'-phosphate + L-Glutamine + H2O <=> AMP + Diphosphate + GMP + L-Glutamate (R01231, EC 6.3.5.2). Catalysed by GMP synthase (glutamine-hydrolysing): HYN24_07750.
3. GMP <=> GDP. ATP + GMP <=> ADP + GDP (R00332, EC 2.7.4.8). Catalysed by guanylate kinase: HYN24_14330.
4. GDP <=> GTP. ATP + GDP <=> ADP + GTP (R00330, EC 2.7.4.6). Catalysed by nucleoside-diphosphate kinase: HYN24_05290.

[Pyrimidine ribonucleotide biosynthesis, UMP => UDP/UTP,CDP/CTP (module M00052, complete in this genome)]
1. UMP <=> UDP. ATP + UMP <=> ADP + UDP (R00158, EC 2.7.4.22). Catalysed by uridylate kinase: HYN24_08390.
2. UDP <=> UTP. ATP + UDP <=> ADP + UTP (R00156, EC 2.7.4.6). Catalysed by nucleoside-diphosphate kinase: HYN24_05290.
3. UTP <=> CTP. ATP + UTP + Ammonia <=> ADP + Orthophosphate + CTP (R00571, EC 6.3.4.2). Catalysed by CTP synthase: HYN24_06585. Alternatively: ATP + UTP + L-Glutamine + H2O <=> ADP + Orthophosphate + CTP + L-Glutamate (R00573, EC 6.3.4.2). Catalysed by CTP synthase: HYN24_06585.
4. CTP <=> CDP. ATP + CDP <=> ADP + CTP (R00570, EC 2.7.4.6). Catalysed by nucleoside-diphosphate kinase: HYN24_05290.

[ADP-LDmanHep biosynthesis, sedoheptulose-7P => ADP-LDmanHep (module M00064, complete in this genome)]
1. Sedoheptulose 7-phosphate <=> D-glycero-beta-D-manno-Heptose 7-phosphate (R05645, EC 5.3.1.28). Catalysed by D-sedoheptulose 7-phosphate isomerase: HYN24_02130.
2. D-glycero-beta-D-manno-Heptose 7-phosphate <=> D-glycero-beta-D-manno-Heptose 1,7-bisphosphate. ATP + D-glycero-beta-D-manno-Heptose 7-phosphate <=> ADP + D-glycero-beta-D-manno-Heptose 1,7-bisphosphate (R05646, EC 2.7.1.167). Catalysed by D-glycero-beta-D-manno-heptose-7-phosphate kinase: rfaE1 (HYN24_10105).
3. D-glycero-beta-D-manno-Heptose 1,7-bisphosphate <=> D-glycero-beta-D-manno-Heptose 1-phosphate. D-glycero-beta-D-manno-Heptose 1,7-bisphosphate + H2O <=> D-glycero-beta-D-manno-Heptose 1-phosphate + Orthophosphate (R05647, EC 3.1.3.82). Catalysed by D-glycero-D-manno-heptose 1,7-bisphosphate phosphatase: HYN24_13110.
4. D-glycero-beta-D-manno-Heptose 1-phosphate <=> ADP-D-glycero-beta-D-manno-heptose. ATP + D-glycero-beta-D-manno-Heptose 1-phosphate <=> Diphosphate + ADP-D-glycero-beta-D-manno-heptose (R05644, EC 2.7.7.70). Catalysed by D-glycero-beta-D-manno-heptose 1-phosphate adenylyltransferase: HYN24_02095.
5. ADP-D-glycero-beta-D-manno-heptose <=> ADP-L-glycero-beta-D-manno-heptose (R05176, EC 5.1.3.20). Catalysed by ADP-L-glycero-D-manno-heptose 6-epimerase: rfaD (HYN24_10100).

[NAD biosynthesis, aspartate => quinolinate => NAD (module M00115, complete in this genome)]
1. L-Aspartate <=> Iminoaspartate. L-Aspartate + Oxygen <=> Iminoaspartate + Hydrogen peroxide (R00481, EC 1.4.3.16). Catalysed by L-aspartate oxidase: HYN24_07145.
2. Iminoaspartate <=> Quinolinate. Quinolinate + 2 H2O + Orthophosphate <=> Iminoaspartate + Glycerone phosphate (R04292, EC 2.5.1.72). Catalysed by quinolinate synthase: nadA (HYN24_13960).
3. Quinolinate <=> Nicotinate D-ribonucleotide. Nicotinate D-ribonucleotide + Diphosphate + CO2 <=> Quinolinate + 5-Phospho-alpha-D-ribose 1-diphosphate (R03348, EC 2.4.2.19). Catalysed by nicotinate-nucleotide pyrophosphorylase (carboxylating): HYN24_06560.
4. Nicotinate D-ribonucleotide <=> Deamino-NAD+. ATP + Nicotinate D-ribonucleotide <=> Diphosphate + Deamino-NAD+ (R03005, EC 2.7.7.18). Catalysed by nicotinate-nucleotide adenylyltransferase: HYN24_00855.
5. Deamino-NAD+ <=> NAD+. ATP + Deamino-NAD+ + L-Glutamine + H2O <=> AMP + Diphosphate + NAD+ + L-Glutamate (R00257, EC 6.3.5.1). Catalysed by NAD+ synthase (glutamine-hydrolysing): HYN24_10080.

[Coenzyme A biosynthesis, pantothenate => CoA (module M00120, complete in this genome)]
1. Pantothenate <=> D-4'-Phosphopantothenate. ATP + Pantothenate <=> ADP + D-4'-Phosphopantothenate (R03018, EC 2.7.1.33). Catalysed by type III pantothenate kinase: HYN24_13910.
2. D-4'-Phosphopantothenate <=> (R)-4'-Phosphopantothenoyl-L-cysteine. CTP + D-4'-Phosphopantothenate + L-Cysteine <=> CMP + Diphosphate + (R)-4'-Phosphopantothenoyl-L-cysteine (R04231, EC 6.3.2.5). Catalysed by phosphopantothenoylcysteine decarboxylase / phosphopantothenate---cysteine ligase: coaBC (HYN24_04325).
3. (R)-4'-Phosphopantothenoyl-L-cysteine <=> Pantetheine 4'-phosphate. (R)-4'-Phosphopantothenoyl-L-cysteine <=> Pantetheine 4'-phosphate + CO2 (R03269, EC 4.1.1.36). Catalysed by phosphopantothenoylcysteine decarboxylase / phosphopantothenate---cysteine ligase: coaBC.
4. Pantetheine 4'-phosphate <=> Dephospho-CoA. ATP + Pantetheine 4'-phosphate <=> Diphosphate + Dephospho-CoA (R03035, EC 2.7.7.3). Catalysed by pantetheine-phosphate adenylyltransferase: HYN24_13715.
5. Dephospho-CoA <=> CoA. ATP + Dephospho-CoA <=> ADP + CoA (R00130, EC 2.7.1.24). Catalysed by dephospho-CoA kinase: HYN24_13645.

[Biotin biosynthesis, pimeloyl-ACP/CoA => biotin (module M00123, complete in this genome)]
1. Pimeloyl-[acyl-carrier protein] <=> 8-Amino-7-oxononanoate. Pimeloyl-[acyl-carrier protein] + L-Alanine <=> 8-Amino-7-oxononanoate + Acyl-carrier protein + CO2 (R10124, EC 2.3.1.47). Catalysed by 8-amino-7-oxononanoate synthase: bioF (HYN24_09840).
2. New starting compound: Pimeloyl-CoA <=> 8-Amino-7-oxononanoate. Pimeloyl-CoA + L-Alanine <=> 8-Amino-7-oxononanoate + CoA + CO2 (R03210, EC 2.3.1.47). Catalysed by 8-amino-7-oxononanoate synthase: bioF.
3. 8-Amino-7-oxononanoate <=> 7,8-Diaminononanoate. S-Adenosyl-L-methionine + 8-Amino-7-oxononanoate <=> S-Adenosyl-4-methylthio-2-oxobutanoate + 7,8-Diaminononanoate (R03231, EC 2.6.1.62). Catalysed by adenosylmethionine---8-amino-7-oxononanoate aminotransferase: HYN24_09830.
4. 7,8-Diaminononanoate <=> Dethiobiotin. ATP + 7,8-Diaminononanoate + CO2 <=> ADP + Orthophosphate + Dethiobiotin (R03182, EC 6.3.3.3). Catalysed by dethiobiotin synthetase: bioD (HYN24_09855).
5. Dethiobiotin <=> Biotin. Dethiobiotin + Sulfur donor + 2 S-Adenosyl-L-methionine + 2 e- + 2 H+ <=> Biotin + 2 L-Methionine + 2 5'-Deoxyadenosine (R01078, EC 2.8.1.6). Catalysed by biotin synthase: bioB (HYN24_02665).

[Molybdenum cofactor biosynthesis, GTP => molybdenum cofactor (module M00880, complete in this genome)]
1. GTP <=> (8S)-3',8-Cyclo-7,8-dihydroguanosine 5'-triphosphate. GTP + S-Adenosyl-L-methionine + Reduced acceptor <=> (8S)-3',8-Cyclo-7,8-dihydroguanosine 5'-triphosphate + 5'-Deoxyadenosine + L-Methionine + Acceptor (R09394, EC 4.1.99.22). Catalysed by GTP 3',8-cyclase: moaA (HYN24_07000).
2. (8S)-3',8-Cyclo-7,8-dihydroguanosine 5'-triphosphate <=> Precursor Z. (8S)-3',8-Cyclo-7,8-dihydroguanosine 5'-triphosphate + H2O <=> Precursor Z + Diphosphate (R11372, EC 4.6.1.17). Catalysed by cyclic pyranopterin monophosphate synthase: moaC (HYN24_04615).
3. Precursor Z <=> Molybdopterin. Precursor Z + 2 Thiocarboxy-[sulfur-carrier protein] <=> Molybdopterin + 2 Sulfur-carrier protein (R09395, EC 2.8.1.12). Catalysed by molybdopterin synthase catalytic subunit: moaE (HYN24_06280).
4. Molybdopterin <=> Adenylated molybdopterin. ATP + Molybdopterin <=> Diphosphate + Adenylated molybdopterin (R09726, EC 2.7.7.75). Catalysed by molybdopterin adenylyltransferase: HYN24_02540.
5. Adenylated molybdopterin <=> Molybdoenzyme molybdenum cofactor. Adenylated molybdopterin + Molybdate <=> Molybdoenzyme molybdenum cofactor + AMP + H2O (R09735, EC 2.10.1.1). Catalysed by molybdopterin molybdotransferase: HYN24_08230.

[Adenine ribonucleotide biosynthesis, IMP => ADP,ATP (module M00049, complete in this genome)]
1. IMP <=> N6-(1,2-Dicarboxyethyl)-AMP. GTP + IMP + L-Aspartate <=> GDP + Orthophosphate + N6-(1,2-Dicarboxyethyl)-AMP (R01135, EC 6.3.4.4). Catalysed by adenylosuccinate synthase: HYN24_05365.
2. N6-(1,2-Dicarboxyethyl)-AMP <=> AMP. N6-(1,2-Dicarboxyethyl)-AMP <=> Fumarate + AMP (R01083, EC 4.3.2.2). Catalysed by adenylosuccinate lyase: HYN24_11855.
3. AMP <=> ADP. ATP + AMP <=> 2 ADP (R00127, EC 2.7.4.3). Catalysed by adenylate kinase: HYN24_04010.
4. ADP <=> ATP. ATP + NDP <=> ADP + Nucleoside triphosphate (R00331, EC 2.7.4.6). Catalysed by nucleoside-diphosphate kinase: HYN24_05290.

[CMP-KDO biosynthesis, ribulose-5P => CMP-KDO (module M00063, complete in this genome)]
1. D-Ribulose 5-phosphate <=> D-Arabinose 5-phosphate. D-Arabinose 5-phosphate <=> D-Ribulose 5-phosphate (R01530, EC 5.3.1.13). Catalysed by arabinose-5-phosphate isomerase: HYN24_12500.
2. D-Arabinose 5-phosphate <=> 3-Deoxy-D-manno-octulosonate 8-phosphate. 3-Deoxy-D-manno-octulosonate 8-phosphate + Orthophosphate <=> Phosphoenolpyruvate + D-Arabinose 5-phosphate + H2O (R03254, EC 2.5.1.55). Catalysed by 2-dehydro-3-deoxyphosphooctonate aldolase (KDO 8-P synthase): HYN24_06590.
3. 3-Deoxy-D-manno-octulosonate 8-phosphate <=> 3-Deoxy-D-manno-octulosonate. 3-Deoxy-D-manno-octulosonate 8-phosphate + H2O <=> 3-Deoxy-D-manno-octulosonate + Orthophosphate (R03350, EC 3.1.3.45). Catalysed by 3-deoxy-D-manno-octulosonate 8-phosphate phosphatase (KDO 8-P phosphatase): HYN24_12505.
4. 3-Deoxy-D-manno-octulosonate <=> CMP-3-deoxy-D-manno-octulosonate. CTP + 3-Deoxy-D-manno-octulosonate <=> Diphosphate + CMP-3-deoxy-D-manno-octulosonate (R03351, EC 2.7.7.38). Catalysed by 3-deoxy-manno-octulosonate cytidylyltransferase (CMP-KDO synthetase): HYN24_04005.

[Glycine cleavage system (module M00621, complete in this genome)]
1. Glycine + Lipoylprotein <=> [Protein]-S8-aminomethyldihydrolipoyllysine + CO2 (R03425, EC 1.4.4.2). Catalysed by glycine cleavage system P protein (glycine dehydrogenase): gcvP (HYN24_08430).
2. [Protein]-S8-aminomethyldihydrolipoyllysine + Tetrahydrofolate <=> Dihydrolipoylprotein + 5,10-Methylenetetrahydrofolate + Ammonia (R04125, EC 2.1.2.10). Catalysed by glycine cleavage system T protein (aminomethyltransferase): gcvT (HYN24_08420).
3. Dihydrolipoylprotein <=> Lipoylprotein. Dihydrolipoylprotein + NAD+ <=> Lipoylprotein + NADH + H+ (R03815, EC 1.8.1.4). Catalysed by dihydrolipoyl dehydrogenase: lpdA.
4. From the substrate of step 2: Glycine + Tetrahydrofolate <=> Ammonia + 5,10-Methylenetetrahydrofolate. Glycine + Tetrahydrofolate + NAD+ <=> 5,10-Methylenetetrahydrofolate + Ammonia + CO2 + NADH + H+ (R01221, EC 1.4.1.27). Catalysed by glycine cleavage system P protein (glycine dehydrogenase): gcvP; dihydrolipoyl dehydrogenase: lpdA; glycine cleavage system T protein (aminomethyltransferase): gcvT; glycine cleavage system H protein: HYN24_00280, gcvH (HYN24_08425).

[Leucine biosynthesis, 2-oxoisovalerate => 2-oxoisocaproate (module M00432, complete in this genome)]
1. 3-Methyl-2-oxobutanoic acid + Acetyl-CoA <=> alpha-Isopropylmalate. alpha-Isopropylmalate + CoA <=> Acetyl-CoA + 3-Methyl-2-oxobutanoic acid + H2O (R01213, EC 2.3.3.13). Catalysed by 2-isopropylmalate synthase: leuA (HYN24_02180), HYN24_04715.
2. alpha-Isopropylmalate => (2R,3S)-3-Isopropylmalate. alpha-Isopropylmalate <=> 2-Isopropylmaleate + H2O (R03968, EC 4.2.1.33). Catalysed by 3-isopropylmalate/(R)-2-methylmalate dehydratase large subunit: leuC (HYN24_11525); 3-isopropylmalate/(R)-2-methylmalate dehydratase small subunit: leuD (HYN24_11515). Then: (2R,3S)-3-Isopropylmalate <=> 2-Isopropylmaleate + H2O (R04001, EC 4.2.1.33). Catalysed by 3-isopropylmalate/(R)-2-methylmalate dehydratase large subunit: leuC; 3-isopropylmalate/(R)-2-methylmalate dehydratase small subunit: leuD.
3. (2R,3S)-3-Isopropylmalate <=> 4-Methyl-2-oxopentanoate. (2R,3S)-3-Isopropylmalate + NAD+ <=> (2S)-2-Isopropyl-3-oxosuccinate + NADH + H+ (R04426, EC 1.1.1.85). Catalysed by 3-isopropylmalate dehydrogenase: leuB (HYN24_11510). Then: 4-Methyl-2-oxopentanoate + CO2 <=> (2S)-2-Isopropyl-3-oxosuccinate (R01652). Non-enzymatic.

[Fatty acid biosynthesis, initiation (module M00082, complete in this genome)]
1. Acetyl-CoA <=> Malonyl-CoA. ATP + Acetyl-CoA + HCO3- <=> ADP + Orthophosphate + Malonyl-CoA (R00742, EC 6.4.1.2). Catalysed by acetyl-CoA carboxylase, biotin carboxylase subunit: accC (HYN24_14735); acetyl-CoA carboxylase carboxyl transferase subunit alpha: HYN24_03860; acetyl-CoA carboxylase carboxyl transferase subunit beta: HYN24_11470; acetyl-CoA carboxylase biotin carboxyl carrier protein: HYN24_14740.
2. Malonyl-CoA <=> Malonyl-[acyl-carrier protein]. Malonyl-CoA + Acyl-carrier protein <=> CoA + Malonyl-[acyl-carrier protein] (R01626, EC 2.3.1.39). Catalysed by [acyl-carrier-protein] S-malonyltransferase: fabD (HYN24_07120).
3. From the substrate of step 1: Acetyl-CoA <=> Acetyl-[acyl-carrier protein]. Reaction R01624. No gene is listed for this step.
4. Acetyl-[acyl-carrier protein] + Malonyl-[acyl-carrier protein] <=> Acetoacetyl-[acp]. Reaction R04355 (HYN24_15630, fabF, HYN24_15565), as in step 1 of module M00083.
  Alternative to steps 3-4: Acetyl-CoA + Malonyl-[acyl-carrier protein] <=> Acetoacetyl-[acp]. Acetyl-CoA + Malonyl-[acyl-carrier protein] <=> Acetoacetyl-[acp] + CoA + CO2 (R10707, EC 2.3.1.180). Catalysed by 3-oxoacyl-[acyl-carrier-protein] synthase III: HYN24_07115.

[Pyruvate oxidation, pyruvate => acetyl-CoA (module M00307, complete in this genome)]
1. Pyruvate + Thiamin diphosphate => 2-(alpha-Hydroxyethyl)thiamine diphosphate. Pyruvate + Thiamin diphosphate <=> 2-(alpha-Hydroxyethyl)thiamine diphosphate + CO2 (R00014, EC 1.2.4.1, 2.2.1.6). Catalysed by pyruvate dehydrogenase E1 component: aceE (HYN24_01955); acetolactate synthase I/II/III large subunit: ilvB, HYN24_09310; acetolactate synthase I/III small subunit: HYN24_04700, HYN24_09315.
2. 2-(alpha-Hydroxyethyl)thiamine diphosphate + Enzyme N6-(lipoyl)lysine <=> [Dihydrolipoyllysine-residue acetyltransferase] S-acetyldihydrolipoyllysine + Thiamin diphosphate (R03270, EC 1.2.4.1). Catalysed by pyruvate dehydrogenase E1 component: aceE.
3. [Dihydrolipoyllysine-residue acetyltransferase] S-acetyldihydrolipoyllysine => Acetyl-CoA + Enzyme N6-(dihydrolipoyl)lysine. Acetyl-CoA + Enzyme N6-(dihydrolipoyl)lysine <=> CoA + [Dihydrolipoyllysine-residue acetyltransferase] S-acetyldihydrolipoyllysine (R02569, EC 2.3.1.12). Catalysed by pyruvate dehydrogenase E2 component (dihydrolipoyllysine-residue acetyltransferase): aceF (HYN24_01950).
  Alternative to steps 1-3: Pyruvate <=> Acetyl-CoA. Pyruvate + CoA + NAD+ <=> Acetyl-CoA + CO2 + NADH + H+ (R00209, EC 1.2.1.104). Catalysed by pyruvate dehydrogenase E1 component: aceE; dihydrolipoyl dehydrogenase: lpdA; pyruvate dehydrogenase E2 component (dihydrolipoyllysine-residue acetyltransferase): aceF. Alternatively: 2 Reduced ferredoxin + Acetyl-CoA + CO2 + 2 H+ <=> 2 Oxidized ferredoxin + Pyruvate + CoA (R01196, EC 1.2.7.1). Catalysed by pyruvate-ferredoxin/flavodoxin oxidoreductase: nifJ (HYN24_06180). Alternatively: Pyruvate + CoA + Oxidized flavodoxin <=> Acetyl-CoA + CO2 + Reduced flavodoxin (R10866, EC 1.2.8.1). Catalysed by pyruvate-ferredoxin/flavodoxin oxidoreductase: nifJ.
4. Enzyme N6-(dihydrolipoyl)lysine <=> Enzyme N6-(lipoyl)lysine. Reaction R07618 (lpdA), as in step 6 of module M00009.

[dTDP-L-Rha biosynthesis, Glc-1P => dTDP-L-Rha (module M00793, complete in this genome)]
1. D-Glucose 1-phosphate <=> dTDP-glucose. dTTP + D-Glucose 1-phosphate <=> Diphosphate + dTDP-glucose (R02328, EC 2.7.7.24). Catalysed by glucose-1-phosphate thymidylyltransferase: rfbA (HYN24_10200), rfbA (HYN24_10260).
2. dTDP-glucose <=> dTDP-4-oxo-6-deoxy-D-glucose. dTDP-glucose <=> dTDP-4-oxo-6-deoxy-D-glucose + H2O (R06513, EC 4.2.1.46). Catalysed by dTDP-glucose 4,6-dehydratase: rfbB (HYN24_10205), rfbB (HYN24_10275).
3. dTDP-4-oxo-6-deoxy-D-glucose <=> dTDP-4-dehydro-beta-L-rhamnose (R06514, EC 5.1.3.13). Catalysed by dTDP-4-dehydrorhamnose 3,5-epimerase: rfbC (HYN24_10195), rfbC (HYN24_10255).
4. dTDP-4-dehydro-beta-L-rhamnose <=> dTDP-L-rhamnose. dTDP-L-rhamnose + NADP+ <=> dTDP-4-dehydro-beta-L-rhamnose + NADPH + H+ (R02777, EC 1.1.1.133). Catalysed by dTDP-4-dehydrorhamnose reductase: rfbD (HYN24_08405).

[Lipoic acid biosynthesis, plants and bacteria, octanoyl-ACP => dihydrolipoyl-E2/H (module M00881, complete in this genome)]
1. Octanoyl-[acp] <=> [Lipoyl-carrier protein E2]-N6-octanoyl-L-lysine. Octanoyl-[acp] + Lipoyl-carrier protein E2 <=> [Lipoyl-carrier protein E2]-N6-octanoyl-L-lysine + Acyl-carrier protein (R12427, EC 2.3.1.181). Catalysed by lipoyl(octanoyl) transferase: lipB (HYN24_01420).
2. [Lipoyl-carrier protein E2]-N6-octanoyl-L-lysine <=> Enzyme N6-(dihydrolipoyl)lysine. [Lipoyl-carrier protein E2]-N6-octanoyl-L-lysine + [Fe-S] cluster scaffold protein carrying a [4Fe-4S]2+ cluster + 2 S-Adenosyl-L-methionine + 2 Reduced [2Fe-2S] ferredoxin + 8 H+ <=> Enzyme N6-(dihydrolipoyl)lysine + [Fe-S] cluster scaffold protein + 2 Hydrogen sulfide + 4 Fe2+ + 2 L-Methionine + 2 5'-Deoxyadenosine + 2 Oxidized [2Fe-2S] ferredoxin (R12423, EC 2.8.1.8). Catalysed by lipoyl synthase: lipA (HYN24_01415).
3. From the substrate of step 1: Octanoyl-[acp] <=> [Glycine cleavage system H]-N6-octanoyl-L-lysine. Octanoyl-[acp] + Glycine cleavage system H <=> [Glycine cleavage system H]-N6-octanoyl-L-lysine + Acyl-carrier protein (R12428, EC 2.3.1.181). Catalysed by lipoyl(octanoyl) transferase: lipB.
4. [Glycine cleavage system H]-N6-octanoyl-L-lysine <=> Dihydrolipoylprotein. [Glycine cleavage system H]-N6-octanoyl-L-lysine + [Fe-S] cluster scaffold protein carrying a [4Fe-4S]2+ cluster + 2 S-Adenosyl-L-methionine + 2 Reduced [2Fe-2S] ferredoxin + 8 H+ <=> Dihydrolipoylprotein + [Fe-S] cluster scaffold protein + 2 Hydrogen sulfide + 4 Fe2+ + 2 L-Methionine + 2 5'-Deoxyadenosine + 2 Oxidized [2Fe-2S] ferredoxin (R12424, EC 2.8.1.8). Catalysed by lipoyl synthase: lipA.

[Phenylalanine biosynthesis, chorismate => phenylpyruvate => phenylalanine (module M00024, complete in this genome)]
1. Chorismate <=> Prephenate (R01715, EC 5.4.99.5). Catalysed by chorismate mutase / prephenate dehydratase: HYN24_10300.
2. Prephenate <=> Phenylpyruvate. Prephenate <=> Phenylpyruvate + H2O + CO2 (R01373, EC 4.2.1.51). Catalysed by chorismate mutase / prephenate dehydratase: HYN24_10300.
3. Phenylpyruvate <=> L-Phenylalanine. L-Phenylalanine + 2-Oxoglutarate <=> Phenylpyruvate + L-Glutamate (R00694, EC 2.6.1.57, 2.6.1.9). Catalysed by histidinol-phosphate aminotransferase: HYN24_10285, HYN24_12345; aromatic-amino-acid transaminase: HYN24_07050.

[Tyrosine biosynthesis, chorismate => HPP => tyrosine (module M00025, complete in this genome)]
1. Chorismate <=> Prephenate. Reaction R01715 (HYN24_10300), as in step 1 of module M00024.
2. Prephenate <=> 3-(4-Hydroxyphenyl)pyruvate. Prephenate + NAD+ <=> 3-(4-Hydroxyphenyl)pyruvate + CO2 + NADH + H+ (R01728, EC 1.3.1.12). Catalysed by prephenate dehydrogenase: HYN24_10280.
3. 3-(4-Hydroxyphenyl)pyruvate <=> L-Tyrosine. L-Tyrosine + 2-Oxoglutarate <=> 3-(4-Hydroxyphenyl)pyruvate + L-Glutamate (R00734, EC 2.6.1.57, 2.6.1.9). Catalysed by histidinol-phosphate aminotransferase: HYN24_10285, HYN24_12345; aromatic-amino-acid transaminase: HYN24_07050.

[Proline biosynthesis, glutamate => proline (module M00015, complete in this genome)]
1. L-Glutamate <=> L-Glutamyl 5-phosphate. ATP + L-Glutamate <=> ADP + L-Glutamyl 5-phosphate (R00239, EC 2.7.2.11). Catalysed by glutamate 5-kinase: HYN24_12685.
2. L-Glutamyl 5-phosphate <=> L-Glutamate 5-semialdehyde. L-Glutamate 5-semialdehyde + Orthophosphate + NADP+ <=> L-Glutamyl 5-phosphate + NADPH + H+ (R03313, EC 1.2.1.41). Catalysed by glutamate-5-semialdehyde dehydrogenase: HYN24_02295.
3. L-Glutamate 5-semialdehyde <=> (S)-1-Pyrroline-5-carboxylate. L-Glutamate 5-semialdehyde <=> (S)-1-Pyrroline-5-carboxylate + H2O (R03314). Non-enzymatic.
4. (S)-1-Pyrroline-5-carboxylate <=> L-Proline. L-Proline + NADP+ <=> (S)-1-Pyrroline-5-carboxylate + NADPH + H+ (R01251, EC 1.5.1.2). Catalysed by pyrroline-5-carboxylate reductase: HYN24_14505.

[Assimilatory nitrate reduction, nitrate => ammonia (module M00531, complete in this genome)]
1. Nitrate <=> Nitrite. Reaction R00798 (HYN24_03735, napA, HYN24_12935), as in step 1 of module M00529.
2. Nitrite <=> Ammonia. Ammonia + 3 NAD+ + 2 H2O <=> Nitrite + 3 NADH + 3 H+ (R00787, EC 1.7.1.4). Catalysed by nitrite reductase [NAD(P)H] small subunit: nirD (HYN24_03750), nirD (HYN24_05190); nitrite reductase [NAD(P)H] large subunit: HYN24_03745, HYN24_05195. Alternatively: Ammonia + 3 NADP+ + 2 H2O <=> Nitrite + 3 NADPH + 3 H+ (R00789, EC 1.7.1.4). Catalysed by nitrite reductase [NAD(P)H] small subunit: nirD; nitrite reductase [NAD(P)H] large subunit: HYN24_03745, HYN24_05195.

[Phosphatidylcholine (PC) biosynthesis, PE => PC (module M00091, complete in this genome)]
1. Phosphatidylethanolamine <=> Phosphatidyl-N-methylethanolamine. S-Adenosyl-L-methionine + Phosphatidylethanolamine <=> S-Adenosyl-L-homocysteine + Phosphatidyl-N-methylethanolamine (R02056, EC 2.1.1.17). Catalysed by phosphatidylethanolamine/phosphatidyl-N-methylethanolamine N-methyltransferase: HYN24_12785.
2. Phosphatidyl-N-methylethanolamine <=> Phosphatidyl-N-dimethylethanolamine. S-Adenosyl-L-methionine + Phosphatidyl-N-methylethanolamine <=> S-Adenosyl-L-homocysteine + Phosphatidyl-N-dimethylethanolamine (R03424, EC 2.1.1.71). Catalysed by phosphatidylethanolamine/phosphatidyl-N-methylethanolamine N-methyltransferase: HYN24_12785.
3. Phosphatidyl-N-dimethylethanolamine <=> Phosphatidylcholine. S-Adenosyl-L-methionine + Phosphatidyl-N-dimethylethanolamine <=> S-Adenosyl-L-homocysteine + Phosphatidylcholine (R01320, EC 2.1.1.71). Catalysed by phosphatidylethanolamine/phosphatidyl-N-methylethanolamine N-methyltransferase: HYN24_12785.

[Phosphatidylethanolamine (PE) biosynthesis, PA => PS => PE (module M00093, complete in this genome)]
1. Phosphatidate <=> CDP-diacylglycerol. CTP + Phosphatidate <=> Diphosphate + CDP-diacylglycerol (R01799, EC 2.7.7.41). Catalysed by phosphatidate cytidylyltransferase: HYN24_08375.
2. CDP-diacylglycerol <=> Phosphatidylserine. CDP-diacylglycerol + L-Serine <=> CMP + Phosphatidylserine (R01800, EC 2.7.8.8). Catalysed by CDP-diacylglycerol---serine O-phosphatidyltransferase: pssA (HYN24_04710).
3. Phosphatidylserine <=> Phosphatidylethanolamine. Phosphatidylserine <=> Phosphatidylethanolamine + CO2 (R02055, EC 4.1.1.65). Catalysed by phosphatidylserine decarboxylase: psd (HYN24_09730).

[GDP-Man biosynthesis, Fru-6P => GDP-Man (module M01000, complete in this genome)]
1. D-Fructose 6-phosphate <=> D-Mannose 6-phosphate. D-Mannose 6-phosphate <=> D-Fructose 6-phosphate (R00772, EC 5.3.1.8). Catalysed by mannose-1-phosphate guanylyltransferase / mannose-6-phosphate isomerase: HYN24_08450.
2. D-Mannose 6-phosphate <=> D-Mannose 1-phosphate (R01818, EC 5.4.2.8). Catalysed by phosphomannomutase / phosphoglucomutase: HYN24_11910.
3. D-Mannose 1-phosphate <=> GDP-mannose. GTP + D-Mannose 1-phosphate <=> Diphosphate + GDP-mannose (R00885, EC 2.7.7.13). Catalysed by mannose-1-phosphate guanylyltransferase / mannose-6-phosphate isomerase: HYN24_08450.

[Cysteine biosynthesis, serine => cysteine (module M00021, complete in this genome)]
1. L-Serine <=> O-Acetyl-L-serine. L-Serine + Acetyl-CoA <=> O-Acetyl-L-serine + CoA (R00586, EC 2.3.1.30). Catalysed by serine O-acetyltransferase: cysE (HYN24_06630), cysE (HYN24_07675).
2. O-Acetyl-L-serine + Hydrogen sulfide <=> L-Cysteine. O-Acetyl-L-serine + Hydrogen sulfide <=> L-Cysteine + Acetate (R00897, EC 2.5.1.47). Catalysed by cysteine synthase: cysK (HYN24_15355).

[Glutathione biosynthesis, glutamate => glutathione (module M00118, complete in this genome)]
1. L-Glutamate <=> gamma-L-Glutamyl-L-cysteine. ATP + L-Glutamate + L-Cysteine <=> ADP + Orthophosphate + gamma-L-Glutamyl-L-cysteine (R00894, EC 6.3.2.2). Catalysed by glutamate---cysteine ligase: gshA (HYN24_00070).
2. gamma-L-Glutamyl-L-cysteine <=> Glutathione. ATP + gamma-L-Glutamyl-L-cysteine + Glycine <=> ADP + Orthophosphate + Glutathione (R00497, EC 6.3.2.3). Catalysed by glutathione synthase: HYN24_00065.
